Lysine biosynthesis in Gemmatimonas aurantiaca (strain T-27 / DSM 14586 / JCM 11422 / NBRC 100505)
Subsystem of Path2Models BMID000000140694, a genome-scale metabolic model of Gemmatimonas aurantiaca (strain T-27 / DSM 14586 / JCM 11422 / NBRC 100505). It holds 17 reactions and 26 genes.
The model assigns no subsystems; reactions are grouped by the KEGG pathway of their KEGG reaction, so a group may be only a fragment of its pathway. Arrows are two-way because the pipeline did not curate directions.

- ATP + L-aspartate(1-) <=> 4-phosphonato-L-aspartic acid(2-) + ADP in the intracellular. ATP:L-aspartate 4-phosphotransferase (EC 2.7.2.4), encoded by GAU_1367 or GAU_1794 or MetaCyc_GI3W_1826_MONOMER.
- H(+) + 4-phosphonato-L-aspartic acid(2-) + NADPH <=> L-aspartate 4-semialdehyde + NADP(+) + phosphate in the intracellular. L-Aspartate-4-semialdehyde:NADP+ oxidoreductase (phosphorylating) (EC 1.2.1.11), encoded by GAU_1795 or MetaCyc_GI3W_1827_MONOMER.
- H(+) + NADH(2-) + L-aspartate 4-semialdehyde <=> L-homoserine zwitterion + NAD(+) in the intracellular. L-Homoserine:NAD+ oxidoreductase (EC 1.1.1.3), encoded by GAU_1367.
- H(+) + L-aspartate 4-semialdehyde + NADPH <=> L-homoserine zwitterion + NADP(+) in the intracellular. L-homoserine:NADP+ oxidoreductase (EC 1.1.1.3), encoded by GAU_1367 or MetaCyc_GI3W_1386_MONOMER or MetaCyc_GI3W_2272_MONOMER.
- H(+) + NADPH + (S)-2,3-dihydrodipicolinate <=> (S)-2,3,4,5-tetrahydrodipicolinate(2-) + NADP(+) in the intracellular. 2,3,4,5-Tetrahydrodipicolinate:NADP+ oxidoreductase (EC 1.3.1.26), encoded by GAU_1793.
- H(+) + H2O + (S)-2,3,4,5-tetrahydrodipicolinate(2-) + L-glutamate <=> 2-oxoglutarate + (2S,6S)-2,6-diaminopimelic acid dizwitterion in the intracellular. LL-2,6-diaminoheptanedioate:2-oxoglutarate aminotransferase (EC 2.6.1.83), encoded by GAU_2121.
- succinate(2-) + (2S,6S)-2,6-diaminopimelic acid dizwitterion <=> N-(3-carboxylatopropionyl)-LL-2,6-diaminopimelate(2-) + H2O in the intracellular. N-Succinyl-LL-2,6-diaminoheptanedioate amidohydrolase (EC 3.5.1.18), encoded by GAU_3549 or MetaCyc_GI3W_3602_MONOMER.
- L-2-succinylamino-6-oxoheptanedioate(3-) + L-glutamate <=> N-(3-carboxylatopropionyl)-LL-2,6-diaminopimelate(2-) + 2-oxoglutarate in the intracellular. N-Succinyl-L-2,6-diaminoheptanedioate:2-oxoglutarate amino-transferase (EC 2.6.1.17), encoded by GAU_0159 or MetaCyc_GI3W_160_MONOMER.
- (2S,6S)-2,6-diaminopimelic acid dizwitterion <=> meso-2,6-diaminopimelic acid dizwitterion in the intracellular. LL-2,6-Diaminoheptanedioate 2-epimerase (EC 5.1.1.7), encoded by GAU_1611 or MetaCyc_GI3W_1640_MONOMER.
- H(+) + meso-2,6-diaminopimelic acid dizwitterion <=> CO(2) + L-lysinium(1+) in the intracellular. meso-2,6-diaminoheptanedioate carboxy-lyase (L-lysine-forming) (EC 4.1.1.20), encoded by GAU_1752 or MetaCyc_GI3W_1784_MONOMER.
- H(+) + UDP-N-acetylmuramoyl-L-alanyl-D-gamma-glutamyl-meso-2,6-diaminoheptanedioate(4-) + ADP + phosphate <=> ATP + meso-2,6-diaminopimelic acid dizwitterion + UDP-N-acetylmuramoyl-L-alanyl-D-glutamate(4-) in the intracellular. UDP-N-acetylmuramoyl-L-alanyl-D-glutamate:(L)-meso-2,6-diaminoheptanedioate gamma-ligase (ADP-forming) (EC 6.3.2.13), encoded by GAU_1423 or MetaCyc_GI3W_1443_MONOMER.
- H(+) + NADH(2-) + (S)-2,3-dihydrodipicolinate <=> (S)-2,3,4,5-tetrahydrodipicolinate(2-) + NAD(+) in the intracellular. 2,3,4,5-Tetrahydrodipicolinate:NAD+ oxidoreductase (EC 1.3.1.26), encoded by GAU_1793.
- H2O + (S)-2,3,4,5-tetrahydrodipicolinate(2-) + succinyl-CoA(5-) <=> CoA + L-2-succinylamino-6-oxoheptanedioate(3-) in the intracellular. Succinyl-CoA:2,3,4,5-tetrahydropyridine-2,6-dicarboxylate N-succinyltransferase (EC 2.3.1.117), encoded by GAU_1791.
- H(+) + H2O + (S)-2,3,4,5-tetrahydrodipicolinate(2-) <=> (S)-2-amino-6-oxopimelate in the intracellular. R04336 (EC 3.5.99.-), no gene assigned.
- pyruvate + L-aspartate 4-semialdehyde <=> H(+) + H2O + (4S)-4-hydroxy-2,3,4,5-tetrahydro-(2S)-dipicolinate in the intracellular. L-aspartate-4-semialdehyde hydro-lyase [adding pyruvate and cyclizing; (2S,4S)-4-hydroxy-2,3,4,5-tetrahydrodipicolinate-forming] (EC 4.3.3.-, 4.3.3.7), encoded by GAU_1792 or MetaCyc_GI3W_916_MONOMER or MetaCyc_GI3W_1824_MONOMER.
- H(+) + UDP-N-acetylmuramoyl-L-alanyl-D-glutamyl-6-carboxy-L-lysyl-D-alanyl-D-alanine + ADP + phosphate <=> UDP-N-acetylmuramoyl-L-alanyl-D-gamma-glutamyl-meso-2,6-diaminoheptanedioate(4-) + ATP + D-alanyl-D-alanine in the intracellular. UDP-N-acetylmuramoyl-L-alanyl-D-glutamyl-meso-2,6-diaminoheptanedioate:D-alanyl-D-alanine ligase(ADP-forming) (EC 6.3.2.10, 6.3.2.15), encoded by GAU_1424 or MetaCyc_GI3W_1444_MONOMER.
- H2O + but-1-ene-1,2,4-tricarboxylate <=> (2R)-homocitrate in the intracellular. 2-Hydroxybutane-1,2,4-tricarboxylate hydro-lyase (EC 4.2.1.114, 4.2.1.36, 4.2.1.79), encoded by GAU_2620.